A KEGG organism pathway
Organism: Acinetobacter baumannii AB5075-UW (Prokaryotes > Bacteria > other Gammaproteobacteria > Acinetobacter)
The steps and any description are KEGG's general ones. This genome's genes are matched to them by orthology.

Reactions
- D-Mannose 6-phosphate <=> D-Mannose 1-phosphate (R01818, EC 5.4.2.8). Catalysed by phosphomannomutase: manB (ABUW_3815); phosphomannomutase / phosphoglucomutase: algC (ABUW_3041).
- D-Fructose 1,6-bisphosphate => D-Fructose 6-phosphate. D-Fructose 1,6-bisphosphate + H2O <=> D-Fructose 6-phosphate + Orthophosphate (R00762, EC 3.1.3.11). Catalysed by fructose-1,6-bisphosphatase I: fbp1 (ABUW_0990).
- D-Fructose 1,6-bisphosphate <=> D-Glyceraldehyde 3-phosphate. D-Fructose 1,6-bisphosphate <=> Glycerone phosphate + D-Glyceraldehyde 3-phosphate (R01068, EC 4.1.2.13). Catalysed by fructose-bisphosphate aldolase, class II: fba (ABUW_2269).
- D-Glyceraldehyde 3-phosphate <=> Glycerone phosphate (R01015, EC 5.3.1.1). Catalysed by triosephosphate isomerase (TIM): tpiA (ABUW_3548).
- D-Fructose 1-phosphate <=> Glycerone phosphate + D-Glyceraldehyde (R02568, EC 4.1.2.13). Catalysed by fructose-bisphosphate aldolase, class II: fba.
- D-Fructose 1-phosphate => D-Fructose 1,6-bisphosphate. ATP + D-Fructose 1-phosphate <=> ADP + D-Fructose 1,6-bisphosphate (R13203, EC 2.7.1.56). Catalysed by 1-phosphofructokinase: pfkB (ABUW_1771).
- D-Fructose => D-Fructose 1-phosphate. Protein N(pi)-phospho-L-histidine + D-Fructose <=> Protein histidine + D-Fructose 1-phosphate (R03232, EC 2.7.1.202). Catalysed by fructose PTS system EIIBC or EIIC component: fruA (ABUW_1770).
- L-Fuculose 1-phosphate => (S)-Lactaldehyde + Glycerone phosphate. L-Fuculose 1-phosphate <=> Glycerone phosphate + (S)-Lactaldehyde (R02262, EC 4.1.2.17). Catalysed by L-fuculose-phosphate aldolase: ABUW_3681.
- L-Fucose => L-Fucono-1,5-lactone. L-Fucose + NAD+ <=> L-Fucono-1,5-lactone + NADH + H+ (R08926, EC 1.1.1.122). Catalysed by D-threo-aldose 1-dehydrogenase: ABUW_1480.

Name of this pathway: Fructose and mannose metabolism - Acinetobacter baumannii AB5075-UW
KEGG pathway aban00051
Class: Metabolism > Carbohydrate metabolism
